One subsystem of EMBL GEMs Eubacterium cellulosolvens 6, a genome-scale metabolic model of Eubacterium cellulosolvens 6: 8 reactions and 10 genes.
The model file names no subsystems; reactions are grouped by the subsystem or pathway that their identifiers have in BiGG, VMH, KEGG or MetaCyc, so a group may be only a fragment of its pathway.

- L-Alanine <-> D-Alanine in the cytosol. Alanine racemase (EC 5.1.1.1), encoded by WP_004603613.1.
- 2-Oxoglutarate + L-Alanine <-> L-Glutamate + Pyruvate in the cytosol. L-alanine transaminase (EC 2.6.1.2), encoded by WP_004602560.1.
- 2-Oxoglutarate + L-Aspartate <-> L-Glutamate + Oxaloacetate in the cytosol. Aspartate transaminase (EC 2.6.1.1), encoded by WP_004603407.1.
- L-Alanine + Oxaloacetate <-> L-Aspartate + Pyruvate in the cytosol. E L-alanine-alpha-keto acid aminotransferase (EC 2.6.1.12), encoded by WP_049943189.1.
- L-Aspartate + ATP + L-Glutamine + H2O -> AMP + L-Asparagine + L-Glutamate + H+ + Diphosphate in the cytosol. Asparagine synthase (glutamine-hydrolysing) (EC 6.3.5.4), encoded by WP_004603125.1 or WP_004604260.1 or WP_081483166.1.
- L-Aspartate + ATP + Ammonium -> AMP + L-Asparagine + H+ + Diphosphate in the cytosol. Asparagine synthetase (EC 6.3.1.1), encoded by WP_004603193.1.
- L-Aspartate + H2O + O2 -> Hydrogen peroxide + Ammonium + Oxaloacetate in the cytosol. L-aspartate oxidase (EC 1.4.3.2), encoded by WP_004603821.1.
- 4-Phospho-L-aspartate + H+ + NADPH -> L-Aspartate 4-semialdehyde + NADP+ + Phosphate in the cytosol. Aspartate semialdehyde dehydrogenase  irreversible (EC 1.2.1.11), encoded by WP_004602161.1.

Genes: WP_004603613.1, WP_004602560.1, WP_004602161.1, WP_004603125.1, WP_004604260.1, WP_081483166.1, WP_004603193.1, WP_004603821.1, WP_004603407.1, WP_049943189.1

Subsystem: Alanine and Aspartate Metabolism